Alanine, aspartate and glutamate metabolism in [Clostridium] sp. 42 12 & CAG:75 (metagenomic species pangenome msp_0194)
Subsystem of Gut microbiome atlas model msp_0194, a genome-scale metabolic model of [Clostridium] sp. 42 12 & CAG:75 (metagenomic species pangenome msp_0194). It holds 19 reactions.
The model file names no subsystems; reactions are grouped by the subsystem or pathway that their identifiers have in BiGG, VMH, KEGG or MetaCyc, so a group may be only a fragment of its pathway.

1. 2-Oxoglutaramate amidohydrolase, EC 3.5.1.3
   H2O + 2-Oxoglutaramate => NH3 + 2-Oxoglutarate  (cytosol)

2. L-Glutamate:NADP+ oxidoreductase (transaminating), EC 1.4.1.13
   NADPH + 2-Oxoglutarate + L-Glutamine + H+ => NADP + 2 L-Glutamate  (cytosol)

3. L-Glutamate:ammonia ligase (ADP-forming), EC 6.3.1.2
   ATP + NH3 + L-Glutamate => ADP + Phosphate + L-Glutamine + H+  (cytosol)

4. L-Glutamine amidohydrolase, EC 3.5.1.2, 3.5.1.38, 6.3.5.5
   H2O + L-Glutamine => NH3 + L-Glutamate  (cytosol)

5. L-Alanine:2-oxoglutarate aminotransferase, EC 2.6.1.2
   2-Oxoglutarate + L-Alanine <=> Pyruvate + L-Glutamate  (cytosol)

6. L-Aspartate:2-oxoglutarate aminotransferase, EC 2.6.1.1
   2-Oxoglutarate + L-Aspartate <=> L-Glutamate + Oxaloacetate  (cytosol)

7. 4-Aminobutanoate:2-oxoglutarate aminotransferase, EC 2.6.1.19
   2-Oxoglutarate + GABA <=> L-Glutamate + 4-Oxobutanoate  (cytosol)

8. L-aspartate:L-glutamine amido-ligase (AMP-forming), EC 6.3.5.4
   H2O + ATP + L-Aspartate + L-Glutamine => PPi + AMP + L-Glutamate + L-Asparagine  (cytosol)

9. L-Asparagine amidohydrolase, EC 3.5.1.1, 3.5.1.38
   H2O + L-Asparagine => NH3 + L-Aspartate  (cytosol)

10. L-Aspartic acid:oxygen oxidoreductase (deaminating), EC 1.4.3.2, 1.4.3.16
   H2O + O2 + L-Aspartate => NH3 + H2O2 + Oxaloacetate  (cytosol)

11. L-Aspartate:ammonia ligase (AMP-forming), EC 6.3.1.1
   ATP + NH3 + L-Aspartate => PPi + AMP + L-Asparagine  (cytosol)

12. L-Aspartate ammonia-lyase, EC 3.5.1.38, 4.3.1.1
   L-Aspartate => NH3 + Fumarate  (cytosol)

13. L-Aspartate racemase, EC 5.1.1.13
   L-Aspartate <=> D-Aspartate  (cytosol)

14. L-Citrulline:L-aspartate ligase (AMP-forming), EC 6.3.4.5
   ATP + L-Aspartate + Citrulline <=> PPi + AMP + L-Argininosuccinate  (cytosol)

15. N-(L-Argininosuccinate) arginie-lyase, EC 4.3.2.1
   L-Argininosuccinate => L-Arginine + Fumarate  (cytosol)

16. L-Glutamine:D-fructose-6-phosphate aminotransferase (hexose, EC 2.6.1.16
   L-Glutamine + D-fructose-6-phosphate => L-Glutamate + D-Glucosamine phosphate  (cytosol)

17. L-Glutamate:NAD+ oxidoreductase (deaminating), EC 1.4.1.2, 1.4.1.3, 1.4.1.4
   NADH + NH3 + 2-Oxoglutarate + H+ => H2O + NAD + L-Glutamate  (cytosol)

18. L-Glutamate:NADP+ oxidoreductase (deaminating), EC 1.4.1.3, 1.4.1.4
   NADPH + NH3 + 2-Oxoglutarate + H+ => H2O + NADP + L-Glutamate  (cytosol)

19. 2-Oxosuccinamate amidohydrolase, EC 3.5.1.3
   H2O + 2-Oxosuccinamate => NH3 + Oxaloacetate  (cytosol)